Aromatic Acid Breakdown in Parapedobacter koreensis Jip14
Subsystem of EMBL GEMs Parapedobacter koreensis Jip14, a genome-scale metabolic model of Parapedobacter koreensis Jip14. It holds 3 reactions and 4 genes.
The model file names no subsystems; reactions are grouped by the subsystem or pathway that their identifiers have in BiGG, VMH, KEGG or MetaCyc, so a group may be only a fragment of its pathway.

reaction | equation | compartment | EC | gene rule | PMID
HPA permease | H+ [periplasm] + 3 Hydroxyphenylacetic acid [periplasm] => H+ [cytosol] + 3 Hydroxyphenylacetic acid [cytosol] | several | - | WP_090605364.1 | -
HPA monooxygenase | H+ + NADH + O2 + 3 Hydroxyphenylacetic acid => H2O + NAD+ + 3-4-Dihydroxyphenylacetate | cytosol | 1.14.14.9 | WP_090604732.1 and WP_090604736.1 | -
Phenylacetic acid transport via outer membrane porin | Phenylacetic acid [extracellular space] <=> Phenylacetic acid [periplasm] | several | - | WP_090604546.1 | -

Genes: WP_090605364.1, WP_090604732.1, WP_090604736.1, WP_090604546.1